Inositol phosphate metabolism in Saccharomyces cerevisiae
Subsystem of Saccharomyces cerevisiae--839.6428285154577-971.6627611556756 (SandraCastilloPriego/CarveFungi), a genome-scale metabolic model of Saccharomyces cerevisiae. It holds 16 reactions and 12 genes.
The model file names no subsystems; reactions are grouped by the subsystem or pathway that their identifiers have in BiGG, VMH, KEGG or MetaCyc, so a group may be only a fragment of its pathway.

- ATP(4-) + 1-phosphatidyl-1D-myo-inositol(1-) => ADP(3-) + H+ + 1-phosphatidyl-1D-myo-inositol 4-phosphate(3-) in the nucleus. ATP:1-Phosphatidyl-1D-myo-inositol 4-phosphotransferase (2.7.1.67), encoded by NP_013408.1.
- ATP(4-) + 1-phosphatidyl-1D-myo-inositol 4-phosphate(3-) => ADP(3-) + H+ + 1-phosphatidyl-1D-myo-inositol 4,5-bisphosphate(5-) in the nucleus. ATP:1-phosphatidyl-1D-myo-inositol-4-phosphate 5-phosphotransferase (2.7.1.68), encoded by NP_010494.1.
- CDP-diacylglycerol(2-) + myo-Inositol => CMP(2-) + H+ + 1-phosphatidyl-1D-myo-inositol(1-) in the endoplasmic reticulum. CDP-diacylglycerol:myo-inositol 3-phosphatidyltransferase (2.7.8.11), no gene assigned.
- ATP(4-) + 1-phosphatidyl-1D-myo-inositol(1-) => ADP(3-) + H+ + 1-phosphatidyl-1D-myo-inositol 3-phosphate(3-) in the endoplasmic reticulum. ATP:1-phosphatidyl-1D-myo-inositol 3-phosphotransferase (2.7.1.137|2.7.1.154) (EC 2.7.11.1), no gene assigned.
- 1-phosphatidyl-1D-myo-inositol 3,4,5-trisphosphate + H2O => H+ + phosphate + 1-phosphatidyl-1D-myo-inositol 4,5-bisphosphate(5-) in the cytosol. Phosphatidylinositol-3.4.5-trisphosphate 3-phosphohydrolase (3.1.3.67), encoded by NP_014271.3.
- H2O + 1-phosphatidyl-1D-myo-inositol 4,5-bisphosphate(5-) => phosphate + 1-phosphatidyl-1D-myo-inositol 4-phosphate(3-) in the cytosol. Phosphatidyl-myo-inositol-4.5-bisphosphate 4-phosphohydrolase (3.1.3.36), encoded by NP_014293.1.
- ATP(4-) + 1-phosphatidyl-1D-myo-inositol 4-phosphate(3-) => ADP(3-) + H+ + 1-phosphatidyl-1D-myo-inositol 4,5-bisphosphate(5-) in the cytosol. ATP:1-phosphatidyl-1D-myo-inositol-4-phosphate 5-phosphotransferase (2.7.1.68), encoded by NP_010494.1.
- H2O + 1-phosphatidyl-1D-myo-inositol 4,5-bisphosphate(5-) => 1,2-diacyl-sn-glycerol + H+ + 1D-myo-inositol 1,4,5-trisphosphate(6-) in the cytosol. 1-Phosphatidyl-1D-myo-inositol-4.5-bisphosphate inositoltrisphosphohydrolase (3.1.4.11), encoded by NP_015055.1.
- H2O + 1D-myo-inositol 1,4,5-trisphosphate(6-) => 1D-myo-inositol 1,4-bisphosphate(4-) + phosphate in the cytosol. D-myo-Inositol-1.4.5-trisphosphate 5-phosphohydrolase (3.1.3.56), no gene assigned.
- ATP(4-) + 1D-myo-inositol 1,4,5-trisphosphate(6-) => 1D-myo-Inositol 1,4,5,6-tetrakisphosphate + ADP(3-) + H+ in the cytosol. ATP:1D-myo-inositol-1.4.5-trisphosphate 6-phosphotransferase (2.7.1.151), encoded by NP_010458.3.
- ATP(4-) + 1-phosphatidyl-1D-myo-inositol(1-) => ADP(3-) + H+ + 1-phosphatidyl-1D-myo-inositol 3-phosphate(3-) in the cytosol. ATP:1-phosphatidyl-1D-myo-inositol 3-phosphotransferase (2.7.1.137|2.7.1.154) (EC 2.7.11.1), encoded by NP_013341.1 or NP_009465.2.
- ATP(4-) + 1-phosphatidyl-1D-myo-inositol 3-phosphate(3-) => ADP(3-) + H+ + 1-phosphatidyl-1D-myo-inositol 3,5-bisphosphate(5-) in the cytosol. ATP:1-phosphatidyl-1D-myo-inositol-3-phosphate 5-phosphotransferase (2.7.1.150), encoded by NP_116674.2.
- H2O + 1-phosphatidyl-1D-myo-inositol 3-phosphate(3-) => phosphate + 1-phosphatidyl-1D-myo-inositol(1-) in the cytosol. 1-Phosphatidyl-1D-myo-inositol 3-phosphate 3-phosphohydrolase (3.1.3.64|3.1.3.67), encoded by NP_012644.1 or NP_014271.3.
- ATP(4-) + 1-phosphatidyl-1D-myo-inositol(1-) => ADP(3-) + H+ + 1-phosphatidyl-1D-myo-inositol 4-phosphate(3-) in the cytosol. ATP:1-Phosphatidyl-1D-myo-inositol 4-phosphotransferase (2.7.1.67), encoded by NP_013408.1.
- H2O + 1-phosphatidyl-1D-myo-inositol(1-) => 1,2-diacyl-sn-glycerol + H+ + 1D-myo-inositol 1-phosphate in the cytosol. 1-Phosphatidyl-D-myo-inositol inositolphosphohydrolase (3.1.4.3|3.1.4.11|4.6.1.13), encoded by NP_015055.1.
- H2O + 1D-myo-inositol 1-phosphate => myo-Inositol + phosphate in the cytosol. 1D-myo-inositol 1-phosphate phosphohydrolase (3.1.3.25), encoded by NP_010573.3 or NP_011912.1.